# Biosynthesis of secondary metabolites - Colletotrichum destructivum (part 3 of 3)
KEGG pathway cdet01110
Organism: Colletotrichum destructivum (Eukaryotes > Fungi > Ascomycetes > Sordariomycetes)
Projected from a reference pathway through KEGG orthologs, so not all of it need apply to this organism.

## Further reactions
* L-Ornithine <=> Putrescine. L-Ornithine <=> Putrescine + CO2 (R00670, EC 4.1.1.17). Catalysed by ornithine decarboxylase: CDEST_04593 (87941096).
* N-Methylputrescine <=> 1-Methylpyrrolinium. N-Methylputrescine + Oxygen + H+ <=> 1-Methylpyrrolinium + Hydrogen peroxide + Ammonia (R04027, EC 1.4.3.21). Catalysed by primary-amine oxidase: CDEST_00066, CDEST_02525, CDEST_05576, CDEST_07755, CDEST_08737, CDEST_11597, CDEST_13477.
* S-Adenosylmethioninamine + Putrescine <=> Spermidine. S-Adenosylmethioninamine + Putrescine <=> 5'-Methylthioadenosine + Spermidine (R01920, EC 2.5.1.16). Catalysed by spermidine synthase: CDEST_13576 (87950076).
* sn-Glycerol 3-phosphate <=> Glycerone phosphate. sn-Glycerol 3-phosphate + NAD+ <=> Glycerone phosphate + NADH + H+ (R00842, EC 1.1.1.8). Catalysed by glycerol-3-phosphate dehydrogenase (NAD+): CDEST_09503 (87946006).
* sn-Glycerol 3-phosphate <=> Glycerone phosphate. sn-Glycerol 3-phosphate + FAD <=> Glycerone phosphate + FADH2 (R00848, EC 1.1.5.3). Catalysed by glycerol-3-phosphate dehydrogenase: CDEST_07309 (87943812).
* sn-Glycerol 3-phosphate <=> 1-Acyl-sn-glycerol 3-phosphate. sn-Glycerol 3-phosphate + Acyl-CoA <=> 1-Acyl-sn-glycerol 3-phosphate + CoA (R00851, EC 2.3.1.15). Catalysed by glycerol-3-phosphate O-acyltransferase / dihydroxyacetone phosphate acyltransferase: CDEST_08914 (87945417).
* D-Ribulose 5-phosphate <=> D-Xylulose 5-phosphate (R01529, EC 5.1.3.1). Catalysed by ribulose-phosphate 3-epimerase: CDEST_10057 (87946559).
* 4-Hydroxy-3-polyprenylbenzoate <=> 3,4-Dihydroxy-5-polyprenylbenzoate. 4-Hydroxy-3-polyprenylbenzoate + 2 Reduced [2Fe-2S] ferredoxin + Oxygen + 2 H+ <=> 3,4-Dihydroxy-5-polyprenylbenzoate + 2 Oxidized [2Fe-2S] ferredoxin + H2O (R08770, EC 1.14.15.45). Catalysed by 4-hydroxy-3-polyprenylbenzoate 5-hydroxylase / 2-methoxy-6-polyprenylphenol 4-hydroxylase: CDEST_02621 (87939124).
* 3,4-Dihydroxy-5-polyprenylbenzoate <=> 3-Methoxy-4-hydroxy-5-polyprenylbenzoate. 3,4-Dihydroxy-5-polyprenylbenzoate + S-Adenosyl-L-methionine <=> 3-Methoxy-4-hydroxy-5-polyprenylbenzoate + S-Adenosyl-L-homocysteine (R08771, EC 2.1.1.114). Catalysed by polyprenyldihydroxybenzoate methyltransferase / 3-demethylubiquinol 3-O-methyltransferase: CDEST_08754 (87945257).
* 3-Methoxy-4-hydroxy-5-polyprenylbenzoate <=> 2-Polyprenyl-6-methoxyphenol. 3-Methoxy-4-hydroxy-5-polyprenylbenzoate <=> 2-Polyprenyl-6-methoxyphenol + CO2 (R08772, EC 4.1.1.130). Catalysed by 4-hydroxy-3-methoxy-5-polyprenylbenzoate decarboxylase: CDEST_14550 (87951050).
* 2-Polyprenyl-6-methoxyphenol <=> 2-Polyprenyl-6-methoxy-1,4-benzoquinone. 2-Polyprenyl-6-methoxyphenol + Oxygen <=> 2-Polyprenyl-6-methoxy-1,4-benzoquinone + H2O (R08773, EC 1.14.13.-). Catalysed by 4-hydroxy-3-polyprenylbenzoate 5-hydroxylase / 2-methoxy-6-polyprenylphenol 4-hydroxylase: CDEST_02621.
* 2-Polyprenyl-6-methoxy-1,4-benzoquinone <=> 2-Polyprenyl-3-methyl-6-methoxy-1,4-benzoquinone. 2-Polyprenyl-6-methoxy-1,4-benzoquinone + S-Adenosyl-L-methionine <=> 2-Polyprenyl-3-methyl-6-methoxy-1,4-benzoquinone + S-Adenosyl-L-homocysteine (R08774). Catalysed by 2-methoxy-6-polyprenyl-1,4-benzoquinol methylase: CDEST_08806.
* 2-Polyprenyl-3-methyl-5-hydroxy-6-methoxy-1,4-benzoquinone <=> Ubiquinone. 2-Polyprenyl-3-methyl-5-hydroxy-6-methoxy-1,4-benzoquinone + S-Adenosyl-L-methionine <=> Ubiquinone + S-Adenosyl-L-homocysteine (R08781, EC 2.1.1.64). Catalysed by polyprenyldihydroxybenzoate methyltransferase / 3-demethylubiquinol 3-O-methyltransferase: CDEST_08754.
* 2-Polyprenyl-3-methyl-6-methoxy-1,4-benzoquinone <=> 2-Polyprenyl-3-methyl-5-hydroxy-6-methoxy-1,4-benzoquinone. 2-Polyprenyl-3-methyl-6-methoxy-1,4-benzoquinone + NADH + Oxygen <=> 2-Polyprenyl-3-methyl-5-hydroxy-6-methoxy-1,4-benzoquinone + NAD+ + H2O (R13408, EC 1.14.13.253). Catalysed by 3-demethoxyubiquinone 3-hydroxylase (NADH): CDEST_13830 (87950330).
* D-Fructose 6-phosphate <=> D-Fructose 1,6-bisphosphate. ATP + D-Fructose 6-phosphate <=> ADP + D-Fructose 1,6-bisphosphate (R00756, EC 2.7.1.11). Catalysed by 6-phosphofructokinase 1: CDEST_08281 (87944784).
* D-Fructose 1,6-bisphosphate <=> Glycerone phosphate + D-Glyceraldehyde 3-phosphate (R01068, EC 4.1.2.13). Catalysed by fructose-bisphosphate aldolase, class II: CDEST_11299 (87947799), CDEST_12615 (87949115), CDEST_12778 (87949278).
* D-Glyceraldehyde 3-phosphate <=> Glycerone phosphate (R01015, EC 5.3.1.1). Catalysed by triosephosphate isomerase (TIM): CDEST_00632 (87937135), CDEST_10427 (87946929).
* D-Glyceraldehyde 3-phosphate <=> 3-Phospho-D-glyceroyl phosphate. D-Glyceraldehyde 3-phosphate + Orthophosphate + NAD+ <=> 3-Phospho-D-glyceroyl phosphate + NADH + H+ (R01061, EC 1.2.1.12). Catalysed by glyceraldehyde 3-phosphate dehydrogenase (phosphorylating): CDEST_06731 (87943234).
* D-Glyceraldehyde 3-phosphate + D-Fructose 6-phosphate <=> D-Erythrose 4-phosphate + D-Xylulose 5-phosphate. D-Fructose 6-phosphate + D-Glyceraldehyde 3-phosphate <=> D-Erythrose 4-phosphate + D-Xylulose 5-phosphate (R01067, EC 2.2.1.1). Catalysed by transketolase: CDEST_13421 (87949921).
* D-Glyceraldehyde 3-phosphate + Sedoheptulose 7-phosphate <=> D-Xylulose 5-phosphate + D-Ribose 5-phosphate. Sedoheptulose 7-phosphate + D-Glyceraldehyde 3-phosphate <=> D-Ribose 5-phosphate + D-Xylulose 5-phosphate (R01641, EC 2.2.1.1). Catalysed by transketolase: CDEST_13421.
* D-Ribose 5-phosphate <=> 5-Phospho-alpha-D-ribose 1-diphosphate. ATP + D-Ribose 5-phosphate <=> AMP + 5-Phospho-alpha-D-ribose 1-diphosphate (R01049, EC 2.7.6.1). Catalysed by ribose-phosphate pyrophosphokinase: CDEST_05518 (87942021), CDEST_06750 (87943253), CDEST_06751 (87943254), CDEST_07006 (87943509).
* D-Ribose 5-phosphate <=> D-Ribulose 5-phosphate (R01056, EC 5.3.1.6). Catalysed by ribose 5-phosphate isomerase A: CDEST_05470 (87941973); ribose 5-phosphate isomerase B: CDEST_10426 (87946928).
* D-Glyceraldehyde 3-phosphate + Sedoheptulose 7-phosphate <=> D-Erythrose 4-phosphate + D-Fructose 6-phosphate. Sedoheptulose 7-phosphate + D-Glyceraldehyde 3-phosphate <=> D-Erythrose 4-phosphate + D-Fructose 6-phosphate (R08575, EC 2.2.1.2). Catalysed by transaldolase: CDEST_07762 (87944265), CDEST_07856 (87944359).
* D-Fructose 6-phosphate <=> D-Fructose 1,6-bisphosphate. D-Fructose 1,6-bisphosphate + H2O <=> D-Fructose 6-phosphate + Orthophosphate (R00762, EC 3.1.3.11). Catalysed by fructose-1,6-bisphosphatase I: CDEST_11228 (87947728).
* L-2-Aminoadipate <=> 2-Oxoadipate. L-2-Aminoadipate + 2-Oxoglutarate <=> 2-Oxoadipate + L-Glutamate (R01939, EC 2.6.1.39). Catalysed by aromatic amino acid aminotransferase I / 2-aminoadipate transaminase: CDEST_02695.
* 2-Oxoadipate <=> Glutaryl-CoA. 2-Oxoadipate + CoA + NAD+ <=> Glutaryl-CoA + CO2 + NADH + H+ (R01933, EC 1.2.1.-). Catalysed by dihydrolipoyl dehydrogenase: CDEST_03375; 2-oxoglutarate dehydrogenase E2 component (dihydrolipoamide succinyltransferase): CDEST_02467, CDEST_03347.
* Glutaryl-CoA <=> Crotonoyl-CoA. Glutaryl-CoA + Electron-transferring flavoprotein <=> Crotonoyl-CoA + Reduced electron-transferring flavoprotein + CO2 (R02488, EC 1.3.8.6). Catalysed by glutaryl-CoA dehydrogenase: CDEST_10444 (87946946).
* L-2-Aminoadipate <=> L-2-Aminoadipate adenylate. L-2-Aminoadipate + ATP <=> L-2-Aminoadipate adenylate + Diphosphate (R03098, EC 1.2.1.95). Catalysed by L-2-aminoadipate reductase: CDEST_06967 (87943470).
* L-2-Aminoadipate adenylate <=> alpha-Aminoadipoyl-S-acyl enzyme. L-2-Aminoadipate adenylate + Holo-Lys2 <=> alpha-Aminoadipoyl-S-acyl enzyme + AMP (R04863, EC 1.2.1.95). Catalysed by L-2-aminoadipate reductase: CDEST_06967.
* alpha-Aminoadipoyl-S-acyl enzyme <=> L-2-Aminoadipate 6-semialdehyde. alpha-Aminoadipoyl-S-acyl enzyme + NADPH + H+ <=> L-2-Aminoadipate 6-semialdehyde + Holo-Lys2 + NADP+ (R04390, EC 1.2.1.95). Catalysed by L-2-aminoadipate reductase: CDEST_06967.
* N6-(L-1,3-Dicarboxypropyl)-L-lysine <=> L-Lysine. N6-(L-1,3-Dicarboxypropyl)-L-lysine + NAD+ + H2O <=> L-Lysine + 2-Oxoglutarate + NADH + H+ (R00715, EC 1.5.1.7). Catalysed by saccharopine dehydrogenase (NAD+, L-lysine forming): CDEST_12291 (87948791).
* L-2-Aminoadipate 6-semialdehyde <=> N6-(L-1,3-Dicarboxypropyl)-L-lysine. N6-(L-1,3-Dicarboxypropyl)-L-lysine + NADP+ + H2O <=> L-Glutamate + L-2-Aminoadipate 6-semialdehyde + NADPH + H+ (R02315, EC 1.5.1.10). Catalysed by saccharopine dehydrogenase (NADP+, L-glutamate forming): CDEST_01606 (87938109), CDEST_13538 (87950038).
* Cephalosporin C <=> (7R)-7-(5-Carboxy-5-oxopentanoyl)aminocephalosporinate. Cephalosporin C + H2O + Oxygen <=> (7R)-7-(5-Carboxy-5-oxopentanoyl)aminocephalosporinate + Ammonia + Hydrogen peroxide (R07400, EC 1.4.3.3). Catalysed by D-amino-acid oxidase: CDEST_10662 (87947162), CDEST_11929 (87948429).
* S-Adenosyl-L-methionine <=> S-Adenosylmethioninamine. S-Adenosyl-L-methionine + H+ <=> S-Adenosylmethioninamine + CO2 (R00178, EC 4.1.1.50). Catalysed by S-adenosylmethionine decarboxylase: CDEST_04097 (87940600).
* L-Arginine <=> Urea + L-Ornithine. L-Arginine + H2O <=> L-Ornithine + Urea (R00551, EC 3.5.3.1). Catalysed by arginase: CDEST_09711 (87946214), CDEST_14280 (87950780).
* Prephenate <=> 3-(4-Hydroxyphenyl)pyruvate. Prephenate + NADP+ <=> 3-(4-Hydroxyphenyl)pyruvate + CO2 + NADPH + H+ (R01730, EC 1.3.1.13). Catalysed by prephenate dehydrogenase (NADP+): CDEST_00230 (87936733).
* Isocitrate <=> 2-Oxoglutarate. Isocitrate + NAD+ <=> 2-Oxoglutarate + CO2 + NADH + H+ (R00709, EC 1.1.1.41). Catalysed by isocitrate dehydrogenase (NAD+): CDEST_08478 (87944981), CDEST_09456 (87945959).
* Isocitrate <=> Oxalosuccinate. Isocitrate + NADP+ <=> Oxalosuccinate + NADPH + H+ (R01899, EC 1.1.1.42). Catalysed by isocitrate dehydrogenase: CDEST_13794 (87950294).
* Oxalosuccinate <=> 2-Oxoglutarate. Oxalosuccinate <=> 2-Oxoglutarate + CO2 (R00268, EC 1.1.1.42). Catalysed by isocitrate dehydrogenase: CDEST_13794.
* (S)-Malate <=> Fumarate. (S)-Malate <=> Fumarate + H2O (R01082, EC 4.2.1.2). Catalysed by fumarate hydratase, class II: CDEST_08133 (87944636).
* D-Glucose 1-phosphate <=> ADP-glucose. ADP-glucose + H2O <=> AMP + D-Glucose 1-phosphate (R00951, EC 3.6.1.21). Catalysed by ADP-sugar diphosphatase: CDEST_08007 (87944510).
* D-Glucose 1-phosphate <=> alpha-D-Glucose 6-phosphate (R00959, EC 5.4.2.2). Catalysed by phosphoglucomutase: CDEST_09864 (87946366).
* alpha-D-Glucose 6-phosphate <=> beta-D-Glucose 6-phosphate (R02739, EC 5.1.3.15, 5.3.1.9). Catalysed by glucose-6-phosphate 1-epimerase: CDEST_12498 (87948998); glucose-6-phosphate isomerase: CDEST_10606 (87947106).
* beta-D-Glucose 6-phosphate <=> D-Glucono-1,5-lactone 6-phosphate. beta-D-Glucose 6-phosphate + NADP+ <=> D-Glucono-1,5-lactone 6-phosphate + NADPH + H+ (R02736, EC 1.1.1.363, 1.1.1.49). Catalysed by glucose-6-phosphate 1-dehydrogenase: CDEST_02689 (87939192).
* D-Glucono-1,5-lactone 6-phosphate <=> 6-Phospho-D-gluconate. D-Glucono-1,5-lactone 6-phosphate + H2O <=> 6-Phospho-D-gluconate (R02035, EC 3.1.1.31). Catalysed by 6-phosphogluconolactonase: CDEST_01106 (87937609).
* 6-Phospho-D-gluconate <=> D-Ribulose 5-phosphate. 6-Phospho-D-gluconate + NADP+ <=> D-Ribulose 5-phosphate + CO2 + NADPH + H+ (R01528, EC 1.1.1.44). Catalysed by 6-phosphogluconate dehydrogenase: CDEST_02791 (87939294).
* 6-Phospho-D-gluconate <=> D-Ribulose 5-phosphate. 6-Phospho-D-gluconate + NAD+ <=> D-Ribulose 5-phosphate + CO2 + NADH + H+ (R10221, EC 1.1.1.343). Catalysed by 6-phosphogluconate dehydrogenase: CDEST_02791.
* beta-D-Glucose 6-phosphate <=> D-Glucono-1,5-lactone 6-phosphate. beta-D-Glucose 6-phosphate + NAD+ <=> D-Glucono-1,5-lactone 6-phosphate + NADH + H+ (R10907, EC 1.1.1.363). Catalysed by glucose-6-phosphate 1-dehydrogenase: CDEST_02689.
* alpha-D-Glucose 6-phosphate <=> beta-D-Fructose 6-phosphate (R02740, EC 5.3.1.9). Catalysed by glucose-6-phosphate isomerase: CDEST_10606.
* alpha-D-Glucose 6-phosphate <=> D-Fructose 6-phosphate (R13199, EC 5.3.1.9). Catalysed by glucose-6-phosphate isomerase: CDEST_10606.
* D-Glucose 1-phosphate <=> D-Glucose 6-phosphate (R08639, EC 5.4.2.2). Catalysed by phosphoglucomutase: CDEST_09864.
* D-Glucose 6-phosphate <=> D-Glucose. ATP + D-Glucose <=> ADP + D-Glucose 6-phosphate (R00299, EC 2.7.1.1). Catalysed by hexokinase: CDEST_02984 (87939487), CDEST_04270 (87940773), CDEST_07810 (87944313), CDEST_08791 (87945294).
* D-Glucono-1,5-lactone <=> D-Gluconic acid. D-Glucono-1,5-lactone + H2O <=> D-Gluconic acid (R01519, EC 3.1.1.17). Catalysed by gluconolactonase: CDEST_03885 (87940388), CDEST_10210 (87946712), CDEST_10692 (87947192), CDEST_14208 (87950708), CDEST_14782 (87951282).
* D-Gluconic acid <=> 6-Phospho-D-gluconate. ATP + D-Gluconic acid <=> ADP + 6-Phospho-D-gluconate (R01737, EC 2.7.1.12). Catalysed by gluconokinase: CDEST_02741 (87939244), CDEST_03682 (87940185).
* D-Glucose 6-phosphate <=> D-Fructose 6-phosphate (R00771, EC 5.3.1.9). Catalysed by glucose-6-phosphate isomerase: CDEST_10606.
* D-Glucose 6-phosphate <=> 1D-myo-Inositol 3-phosphate (R07324, EC 5.5.1.4). Catalysed by myo-inositol-1-phosphate synthase: CDEST_13861 (87950361).
* 1D-myo-Inositol 3-phosphate <=> myo-Inositol. 1D-myo-Inositol 3-phosphate + H2O <=> myo-Inositol + Orthophosphate (R01187, EC 3.1.3.25). Catalysed by myo-inositol-1(or 4)-monophosphatase: CDEST_08577 (87945080), CDEST_12887 (87949387).
* myo-Inositol <=> 2,4,6/3,5-Pentahydroxycyclohexanone. myo-Inositol + NAD+ <=> 2,4,6/3,5-Pentahydroxycyclohexanone + NADH + H+ (R01183, EC 1.1.1.18). Catalysed by myo-inositol 2-dehydrogenase / D-chiro-inositol 1-dehydrogenase: CDEST_01539 (87938042), CDEST_09401 (87945904), CDEST_12592 (87949092).
* Starch <=> D-Glucose 1-phosphate. Starch + Orthophosphate <=> Amylose + D-Glucose 1-phosphate (R02111, EC 2.4.1.1). Catalysed by glycogen phosphorylase: CDEST_05170 (87941673); glycogen debranching enzyme: CDEST_09502 (87946005).
* Starch <=> Maltose + Dextrin. Starch <=> Dextrin + Maltose (R02112, EC 3.2.1.1). Catalysed by alpha-amylase: CDEST_00434 (87936937), CDEST_02800 (87939303), CDEST_07356 (87943859), CDEST_08900 (87945403), CDEST_11866 (87948366), CDEST_15002 (87951502).
* Maltodextrin <=> Maltose. Maltodextrin + H2O <=> Maltose (R11262, EC 3.2.1.1). Catalysed by alpha-amylase: CDEST_00434, CDEST_02800, CDEST_07356, CDEST_08900, CDEST_11866, CDEST_15002.
* alpha,alpha-Trehalose <=> D-Glucose. alpha,alpha-Trehalose + H2O <=> 2 D-Glucose (R00010, EC 3.2.1.28). Catalysed by alpha,alpha-trehalase: CDEST_03338 (87939841), CDEST_13626 (87950126); alpha,alpha-trehalase: CDEST_15319 (87951819).
* L-Homoserine <=> O-Succinyl-L-homoserine. Succinyl-CoA + L-Homoserine <=> CoA + O-Succinyl-L-homoserine (R01777, EC 2.3.1.46). Catalysed by homoserine O-acetyltransferase/O-succinyltransferase: CDEST_08623 (87945126), CDEST_11465 (87947965).
* O-Succinyl-L-homoserine <=> Succinate + L-Cystathionine. O-Succinyl-L-homoserine + L-Cysteine <=> L-Cystathionine + Succinate (R03260, EC 2.5.1.48). Catalysed by cystathionine gamma-synthase: CDEST_02987 (87939490), CDEST_10147 (87946649).
* Succinate <=> Succinyl-CoA. GTP + Succinate + CoA <=> GDP + Orthophosphate + Succinyl-CoA (R00432, EC 6.2.1.4). Catalysed by succinyl-CoA synthetase alpha subunit: CDEST_13478 (87949978), CDEST_15024 (87951524); succinyl-CoA synthetase beta subunit: CDEST_06816 (87943319), CDEST_13439 (87949939).
* Succinate <=> Succinyl-CoA. ITP + Succinate + CoA <=> IDP + Orthophosphate + Succinyl-CoA (R00727, EC 6.2.1.4). Catalysed by succinyl-CoA synthetase alpha subunit: CDEST_13478, CDEST_15024; succinyl-CoA synthetase beta subunit: CDEST_06816, CDEST_13439.
* Succinate <=> Fumarate. Quinone + Succinate <=> Hydroquinone + Fumarate (R02164, EC 1.3.5.1). Catalysed by succinate dehydrogenase (ubiquinone) flavoprotein subunit: CDEST_02729 (87939232); succinate dehydrogenase (ubiquinone) iron-sulfur subunit: CDEST_02730 (87939233); succinate dehydrogenase (ubiquinone) cytochrome b560 subunit: CDEST_04228 (87940731); succinate dehydrogenase (ubiquinone) membrane anchor subunit: CDEST_12272 (87948772).
* L-Threonine <=> Glycine. L-Threonine <=> Glycine + Acetaldehyde (R00751, EC 4.1.2.48). Catalysed by threonine aldolase: CDEST_02818 (87939321), CDEST_03337 (87939840), CDEST_05658 (87942161).
* L-Threonine <=> 2-Oxobutanoate. L-Threonine <=> 2-Oxobutanoate + Ammonia (R00996, EC 4.3.1.19). Catalysed by threonine dehydratase: CDEST_12689, CDEST_13977; L-serine/L-threonine ammonia-lyase: CDEST_04561.
* dTDP-L-rhamnose <=> dTDP-4-oxo-6-deoxy-D-glucose. dTDP-L-rhamnose + NADP+ <=> dTDP-4-oxo-6-deoxy-D-glucose + NADPH + H+ (R08935, EC 1.1.1.-). Catalysed by 3,5-epimerase/4-reductase: CDEST_12717 (87949217).
* Fe-coproporphyrin III <=> Coproporphyrin III. Fe-coproporphyrin III + 2 H+ <=> Coproporphyrin III + Fe2+ (R11329, EC 4.99.1.9). Catalysed by protoporphyrin/coproporphyrin ferrochelatase: CDEST_05423.
* Aminofructose 6-phosphate <=> Iminoerythrose 4-phosphate. Aminofructose 6-phosphate + D-Ribose 5-phosphate <=> Iminoerythrose 4-phosphate + Sedoheptulose 7-phosphate (R06590, EC 2.2.1.1). Catalysed by transketolase: CDEST_13421.
* Cadaverine <=> 5-Aminopentanal. Cadaverine + H2O + Oxygen <=> 5-Aminopentanal + Ammonia + Hydrogen peroxide (R06740, EC 1.4.3.21). Catalysed by primary-amine oxidase: CDEST_00066, CDEST_02525, CDEST_05576, CDEST_07755, CDEST_08737, CDEST_11597, CDEST_13477.
* AMP <=> ADP. ATP + AMP <=> 2 ADP (R00127, EC 2.7.4.3). Catalysed by adenylate kinase: CDEST_06375 (87942878), CDEST_08055 (87944558); adenylate kinase: CDEST_05041 (87941544).
* AMP <=> IMP. AMP + H2O <=> IMP + Ammonia (R00181, EC 3.5.4.6). Catalysed by AMP deaminase: CDEST_10128 (87946630).
* IMP <=> 1-(5'-Phosphoribosyl)-5-formamido-4-imidazolecarboxamide. IMP + H2O <=> 1-(5'-Phosphoribosyl)-5-formamido-4-imidazolecarboxamide (R01127, EC 3.5.4.10). Catalysed by phosphoribosylaminoimidazolecarboxamide formyltransferase / IMP cyclohydrolase: CDEST_02735 (87939238).
* IMP <=> Xanthosine 5'-phosphate. IMP + NAD+ + H2O <=> Xanthosine 5'-phosphate + NADH + H+ (R01130, EC 1.1.1.205). Catalysed by IMP dehydrogenase: CDEST_12460 (87948960).
* AMP <=> ADP. Nucleoside triphosphate + AMP <=> NDP + ADP (R00333, EC 2.7.4.10). Catalysed by nucleoside-triphosphate--adenylate kinase: CDEST_12426 (87948926).
* L-Asparagine <=> L-Aspartate. L-Asparagine + H2O <=> L-Aspartate + Ammonia (R00485, EC 3.5.1.1). Catalysed by L-asparaginase: CDEST_05730 (87942233), CDEST_08319 (87944822), CDEST_11423 (87947923), CDEST_13317 (87949817).
* Sulfate <=> Adenylyl sulfate. ATP + Sulfate <=> Diphosphate + Adenylyl sulfate (R00529, EC 2.7.7.4). Catalysed by sulfate adenylyltransferase: CDEST_14596 (87951096).
* L-Asparagine <=> L-Aspartate. ATP + L-Aspartate + L-Glutamine + H2O <=> AMP + Diphosphate + L-Asparagine + L-Glutamate (R00578, EC 6.3.5.4). Catalysed by asparagine synthase (glutamine-hydrolysing): CDEST_00530 (87937033), CDEST_02288 (87938791), CDEST_06661 (87943164), CDEST_10980 (87947480), CDEST_13496 (87949996), CDEST_14863 (87951363).
* N-Acetylornithine <=> L-Ornithine. N-Acetylornithine + H2O <=> Acetate + L-Ornithine (R00669, EC 3.5.1.16). Catalysed by acetylornithine deacetylase: CDEST_06147 (87942650), CDEST_09291 (87945794).
* Ethanol <=> Acetaldehyde. Ethanol + NADP+ <=> Acetaldehyde + NADPH + H+ (R00746, EC 1.1.1.2). Catalysed by alcohol dehydrogenase (NADP+): CDEST_01605 (87938108), CDEST_01803 (87938306), CDEST_02491 (87938994), CDEST_06245 (87942748), CDEST_08692 (87945195), CDEST_11175 (87947675).
* Ethanol <=> Acetaldehyde. Ethanol + NAD+ <=> Acetaldehyde + NADH + H+ (R00754, EC 1.1.1.1). Catalysed by S-(hydroxymethyl)glutathione dehydrogenase / alcohol dehydrogenase: CDEST_13403 (87949903); alcohol dehydrogenase, propanol-preferring: CDEST_01741 (87938244), CDEST_05574 (87942077), CDEST_06144 (87942647), CDEST_06647 (87943150), CDEST_09692 (87946195), CDEST_11876 (87948376), CDEST_14533 (87951033).
* 5-Phosphoribosylamine <=> 5-Phospho-alpha-D-ribose 1-diphosphate. 5-Phosphoribosylamine + Diphosphate + L-Glutamate <=> L-Glutamine + 5-Phospho-alpha-D-ribose 1-diphosphate + H2O (R01072, EC 2.4.2.14). Catalysed by amidophosphoribosyltransferase: CDEST_13451 (87949951).
* L-Leucine <=> 4-Methyl-2-oxopentanoate. L-Leucine + 2-Oxoglutarate <=> 4-Methyl-2-oxopentanoate + L-Glutamate (R01090, EC 2.6.1.42). Catalysed by branched-chain amino acid aminotransferase: CDEST_09393, CDEST_11152, CDEST_13192, CDEST_14223, CDEST_14343.
* Butanoyl-CoA <=> Crotonoyl-CoA. Butanoyl-CoA + FAD <=> FADH2 + Crotonoyl-CoA (R01175, EC 1.3.3.6, 1.3.8.7). Catalysed by acyl-CoA oxidase: CDEST_09516; acyl-CoA dehydrogenase: CDEST_04796 (87941299), CDEST_10408 (87946910); short-chain 2-methylacyl-CoA dehydrogenase: CDEST_10672 (87947172).
* L-Asparagine <=> 3-Cyano-L-alanine. L-Asparagine <=> 3-Cyano-L-alanine + H2O (R01267, EC 3.5.5.4, 4.2.1.65). Catalysed by beta-cyano-L-alanine hydratase/nitrilase: CDEST_11466.
* alpha-D-Glucose <=> beta-D-Glucose (R01602, EC 5.1.3.3). Catalysed by aldose 1-epimerase: CDEST_03647 (87940150), CDEST_07001 (87943504).
* beta-D-Glucose <=> beta-D-Glucose 6-phosphate. ATP + beta-D-Glucose <=> ADP + beta-D-Glucose 6-phosphate (R01600, EC 2.7.1.1). Catalysed by hexokinase: CDEST_02984, CDEST_04270, CDEST_07810, CDEST_08791.
* Apo-[acyl-carrier protein] <=> Acyl-carrier protein. CoA + Apo-[acyl-carrier protein] <=> Adenosine 3',5'-bisphosphate + Acyl-carrier protein (R01625, EC 2.7.8.7). Catalysed by holo-[acyl-carrier protein] synthase: CDEST_05355 (87941858).
* alpha-D-Glucose <=> alpha-D-Glucose 6-phosphate. ATP + alpha-D-Glucose <=> ADP + alpha-D-Glucose 6-phosphate (R01786, EC 2.7.1.1). Catalysed by hexokinase: CDEST_02984, CDEST_04270, CDEST_07810, CDEST_08791.
* Homoisocitrate <=> 2-Oxoadipate. Homoisocitrate + NAD+ <=> 2-Oxoadipate + CO2 + NADH + H+ (R01934, EC 1.1.1.87). Catalysed by homoisocitrate dehydrogenase: CDEST_12805 (87949305).
* 2-Hexaprenyl-3-methyl-5-hydroxy-6-methoxy-1,4-benzoquinone <=> Ubiquinone-6. 2-Hexaprenyl-3-methyl-5-hydroxy-6-methoxy-1,4-benzoquinone + S-Adenosyl-L-methionine <=> Ubiquinone-6 + S-Adenosyl-L-homocysteine (R02175, EC 2.1.1.64). Catalysed by polyprenyldihydroxybenzoate methyltransferase / 3-demethylubiquinol 3-O-methyltransferase: CDEST_08754.
* N-Acetylornithine <=> N-Acetyl-L-glutamate 5-semialdehyde. N-Acetylornithine + 2-Oxoglutarate <=> N-Acetyl-L-glutamate 5-semialdehyde + L-Glutamate (R02283, EC 2.6.1.11). Catalysed by acetylornithine aminotransferase: CDEST_07342 (87943845).
* Bilirubin beta-diglucuronide <=> D-Urobilinogen. Bilirubin beta-diglucuronide + 2 H2O + 3 Reduced acceptor <=> D-Urobilinogen + 2 D-Glucuronate + 3 Acceptor (R04979, EC 3.2.1.31). Catalysed by beta-glucuronidase: CDEST_04469 (87940972).
* Bilirubin <=> Biliverdin. 2 Bilirubin + Oxygen <=> 2 Biliverdin + 2 H2O (R02394, EC 1.3.3.5). Catalysed by bilirubin oxidase: CDEST_05581 (87942084), CDEST_07317 (87943820).
* Prunasin <=> Mandelonitrile. Prunasin + H2O <=> Mandelonitrile + D-Glucose (R02558, EC 3.2.1.21). Catalysed by beta-glucosidase: CDEST_00893, CDEST_01732; beta-glucosidase: CDEST_01791, CDEST_02184, CDEST_02432, CDEST_02487, CDEST_03112, CDEST_03953, CDEST_04053, CDEST_04573, CDEST_05883, CDEST_06066, CDEST_07214, CDEST_07660, CDEST_08684, CDEST_08785, CDEST_09149, CDEST_09411, CDEST_10542, CDEST_10546, CDEST_10856, CDEST_10914, CDEST_12082, CDEST_12391, CDEST_14100, CDEST_14273, CDEST_14858, CDEST_14917.
* Prunasin <=> Amygdalin. Prunasin + D-Glucose <=> Amygdalin + H2O (R02985, EC 3.2.1.21). Catalysed by beta-glucosidase: CDEST_00893, CDEST_01732; beta-glucosidase: CDEST_01791, CDEST_02184, CDEST_02432, CDEST_02487, CDEST_03112, CDEST_03953, CDEST_04053, CDEST_04573, CDEST_05883, CDEST_06066, CDEST_07214, CDEST_07660, CDEST_08684, CDEST_08785, CDEST_09149, CDEST_09411, CDEST_10542, CDEST_10546, CDEST_10856, CDEST_10914, CDEST_12082, CDEST_12391, CDEST_14100, CDEST_14273, CDEST_14858, CDEST_14917.
* (S)-3-Hydroxybutanoyl-CoA <=> Crotonoyl-CoA. (S)-3-Hydroxybutanoyl-CoA <=> Crotonoyl-CoA + H2O (R03026, EC 4.2.1.17). Catalysed by enoyl-CoA hydratase: CDEST_00430 (87936933), CDEST_01208 (87937711).
* (S)-2-Methylbutanoyl-CoA <=> 2-Methylbut-2-enoyl-CoA. (S)-2-Methylbutanoyl-CoA + Acceptor <=> 2-Methylbut-2-enoyl-CoA + Reduced acceptor (R03172, EC 1.3.8.5, 1.3.8.7). Catalysed by acyl-CoA dehydrogenase: CDEST_04796, CDEST_10408; short-chain 2-methylacyl-CoA dehydrogenase: CDEST_10672.
* Links (S)-2-Methylbutanoyl-CoA and CoA. (S)-2-Methylbutanoyl-CoA + Enzyme N6-(dihydrolipoyl)lysine <=> CoA + [Dihydrolipoyllysine-residue (2-methylpropanoyl)transferase] S-(2-methylbutanoyl)dihydrolipoyllysine (R03174, EC 2.3.1.168). Catalysed by 2-oxoisovalerate dehydrogenase E2 component (dihydrolipoyl transacylase): CDEST_02740 (87939243).
* Lathosterol <=> 5alpha-Cholest-8-en-3beta-ol (R03353, EC 5.3.3.5). Catalysed by cholestenol Delta-isomerase: CDEST_00492, CDEST_05731, CDEST_15268.
* 5-Phosphoribosylamine <=> 5'-Phosphoribosylglycinamide. ATP + 5-Phosphoribosylamine + Glycine <=> ADP + Orthophosphate + 5'-Phosphoribosylglycinamide (R04144, EC 6.3.4.13). Catalysed by phosphoribosylamine--glycine ligase / phosphoribosylformylglycinamidine cyclo-ligase: CDEST_00831 (87937334), CDEST_07503 (87944006).
* 5'-Phosphoribosylglycinamide <=> 5'-Phosphoribosyl-N-formylglycinamide. 10-Formyltetrahydrofolate + 5'-Phosphoribosylglycinamide <=> Tetrahydrofolate + 5'-Phosphoribosyl-N-formylglycinamide (R04325, EC 2.1.2.2). Catalysed by phosphoribosylglycinamide formyltransferase: CDEST_06909 (87943412), CDEST_10069 (87946571).
* 5'-Phosphoribosyl-N-formylglycinamide <=> 2-(Formamido)-N1-(5'-phosphoribosyl)acetamidine. ATP + 5'-Phosphoribosyl-N-formylglycinamide + L-Glutamine + H2O <=> ADP + Orthophosphate + 2-(Formamido)-N1-(5'-phosphoribosyl)acetamidine + L-Glutamate (R04463, EC 6.3.5.3). Catalysed by phosphoribosylformylglycinamidine synthase: CDEST_04734 (87941237).
* 2-(Formamido)-N1-(5'-phosphoribosyl)acetamidine <=> Aminoimidazole ribotide. ATP + 2-(Formamido)-N1-(5'-phosphoribosyl)acetamidine <=> ADP + Orthophosphate + Aminoimidazole ribotide (R04208, EC 6.3.3.1). Catalysed by phosphoribosylamine--glycine ligase / phosphoribosylformylglycinamidine cyclo-ligase: CDEST_00831, CDEST_07503.
* 1-(5-Phospho-D-ribosyl)-5-amino-4-imidazolecarboxylate <=> Aminoimidazole ribotide. 1-(5-Phospho-D-ribosyl)-5-amino-4-imidazolecarboxylate <=> Aminoimidazole ribotide + CO2 (R04209, EC 4.1.1.21). Catalysed by phosphoribosylaminoimidazole carboxylase: CDEST_02885 (87939388).
* 1-(5-Phospho-D-ribosyl)-5-amino-4-imidazolecarboxylate <=> 1-(5'-Phosphoribosyl)-5-amino-4-(N-succinocarboxamide)-imidazole. ATP + 1-(5-Phospho-D-ribosyl)-5-amino-4-imidazolecarboxylate + L-Aspartate <=> ADP + Orthophosphate + 1-(5'-Phosphoribosyl)-5-amino-4-(N-succinocarboxamide)-imidazole (R04591, EC 6.3.2.6). Catalysed by phosphoribosylaminoimidazole-succinocarboxamide synthase: CDEST_07888 (87944391).
* 1-(5'-Phosphoribosyl)-5-amino-4-(N-succinocarboxamide)-imidazole <=> 1-(5'-Phosphoribosyl)-5-amino-4-imidazolecarboxamide. 1-(5'-Phosphoribosyl)-5-amino-4-(N-succinocarboxamide)-imidazole <=> Fumarate + 1-(5'-Phosphoribosyl)-5-amino-4-imidazolecarboxamide (R04559, EC 4.3.2.2). Catalysed by adenylosuccinate lyase: CDEST_09017 (87945520).
* 1-(5'-Phosphoribosyl)-5-amino-4-imidazolecarboxamide <=> 1-(5'-Phosphoribosyl)-5-formamido-4-imidazolecarboxamide. 10-Formyltetrahydrofolate + 1-(5'-Phosphoribosyl)-5-amino-4-imidazolecarboxamide <=> Tetrahydrofolate + 1-(5'-Phosphoribosyl)-5-formamido-4-imidazolecarboxamide (R04560, EC 2.1.2.3). Catalysed by phosphoribosylaminoimidazolecarboxamide formyltransferase / IMP cyclohydrolase: CDEST_02735.
* (2S,3S)-3-Hydroxy-2-methylbutanoyl-CoA <=> 2-Methylbut-2-enoyl-CoA. (2S,3S)-3-Hydroxy-2-methylbutanoyl-CoA <=> 2-Methylbut-2-enoyl-CoA + H2O (R04204, EC 4.2.1.17). Catalysed by enoyl-CoA hydratase: CDEST_00430, CDEST_01208.
* Homoisocitrate <=> (Z)-But-1-ene-1,2,4-tricarboxylate. Homoisocitrate <=> (Z)-But-1-ene-1,2,4-tricarboxylate + H2O (R04371, EC 4.2.1.36). Catalysed by homoaconitate hydratase: CDEST_04540 (87941043), CDEST_07054 (87943557).
* Lathosterol <=> 7-Dehydrocholesterol. Lathosterol + 2 Ferrocytochrome b5 + Oxygen + 2 H+ <=> 7-Dehydrocholesterol + 2 Ferricytochrome b5 + 2 H2O (R07215, EC 1.14.19.20). Catalysed by Delta7-sterol 5-desaturase: CDEST_00872, CDEST_02548.
* Diplopterol <=> Squalene. Squalene + H2O <=> Diplopterol (R07323, EC 4.2.1.129). Catalysed by squalene-hopene/tetraprenyl-beta-curcumene cyclase: CDEST_05843 (87942346), CDEST_09807 (87946309).
* 1,7-Dimethylxanthine <=> 1,7-Dimethyluric acid. 1,7-Dimethylxanthine + Oxygen + H2O <=> 1,7-Dimethyluric acid + Hydrogen peroxide (R07977, EC 1.17.3.2). Catalysed by xanthine dehydrogenase/oxidase: CDEST_07329 (87943832).
* Very-long-chain (3R)-3-hydroxyacyl-CoA <=> Very-long-chain 3-oxoacyl-CoA. Very-long-chain (3R)-3-hydroxyacyl-CoA + NADP+ <=> Very-long-chain 3-oxoacyl-CoA + NADPH + H+ (R10826, EC 1.1.1.330). Catalysed by 17beta-estradiol 17-dehydrogenase / very-long-chain 3-oxoacyl-CoA reductase: CDEST_10970 (87947470).
* Very-long-chain (3R)-3-hydroxyacyl-CoA <=> Very-long-chain trans-2,3-dehydroacyl-CoA. Very-long-chain (3R)-3-hydroxyacyl-CoA <=> Very-long-chain trans-2,3-dehydroacyl-CoA + H2O (R10827, EC 4.2.1.134). Catalysed by very-long-chain (3R)-3-hydroxyacyl-CoA dehydratase: CDEST_01405 (87937908), CDEST_02468 (87938971).
* Very-long-chain trans-2,3-dehydroacyl-CoA <=> Very-long-chain acyl-CoA. Very-long-chain acyl-CoA + NADP+ <=> Very-long-chain trans-2,3-dehydroacyl-CoA + NADPH + H+ (R10828, EC 1.3.1.93). Catalysed by very-long-chain enoyl-CoA reductase: CDEST_07017 (87943520).
* UDP-glucose <=> D-Glucose 1-phosphate. UTP + D-Glucose 1-phosphate <=> Diphosphate + UDP-glucose (R00289, EC 2.7.7.9). Catalysed by UTP--glucose-1-phosphate uridylyltransferase: CDEST_03323 (87939826).
* UDP-glucose <=> Amylose. UDP-glucose + Amylose <=> UDP + Amylose (R00292, EC 2.4.1.11). Catalysed by glycogen synthase: CDEST_04664 (87941167); glycogenin: CDEST_04826 (87941329), CDEST_14703 (87951203).
* D-Fructose <=> D-Fructose 6-phosphate. ATP + D-Fructose <=> ADP + D-Fructose 6-phosphate (R00760, EC 2.7.1.1). Catalysed by hexokinase: CDEST_02984, CDEST_04270, CDEST_07810, CDEST_08791.
* Sucrose <=> D-Fructose. Sucrose + H2O <=> D-Fructose + D-Glucose (R00801, EC 3.2.1.20, 3.2.1.26). Catalysed by alpha-glucosidase: CDEST_02665 (87939168), CDEST_12549 (87949049), CDEST_14086 (87950586); beta-fructofuranosidase: CDEST_03517 (87940020), CDEST_06120 (87942623).
* UDP-glucose <=> alpha,alpha'-Trehalose 6-phosphate. UDP-glucose + alpha-D-Glucose 6-phosphate <=> UDP + alpha,alpha'-Trehalose 6-phosphate (R02737, EC 2.4.1.15). Catalysed by trehalose 6-phosphate synthase: CDEST_03645 (87940148); trehalose 6-phosphate synthase/phosphatase: CDEST_03951 (87940454).
* alpha,alpha'-Trehalose 6-phosphate <=> alpha,alpha-Trehalose. alpha,alpha'-Trehalose 6-phosphate + H2O <=> alpha,alpha-Trehalose + Orthophosphate (R02778, EC 3.1.3.12). Catalysed by trehalose 6-phosphate synthase/phosphatase: CDEST_03951.
* (S)-3-Methyl-2-oxopentanoic acid + Enzyme N6-(lipoyl)lysine <=> [Dihydrolipoyllysine-residue (2-methylpropanoyl)transferase] S-(2-methylbutanoyl)dihydrolipoyllysine + CO2 (R04225, EC 1.2.4.4). Catalysed by 2-oxoisovalerate dehydrogenase E1 component subunit alpha: CDEST_08801 (87945304); 2-oxoisovalerate dehydrogenase E1 component subunit beta: CDEST_08767 (87945270).
* Prephytoene diphosphate <=> all-trans-Phytoene + Diphosphate (R07270, EC 2.5.1.32). Catalysed by 15-cis-phytoene synthase / lycopene beta-cyclase: CDEST_08157.
* Episterol + 2 Ferrocytochrome b5 + Oxygen + 2 H+ <=> 5,7,24(28)-Ergostatrienol + 2 Ferricytochrome b5 + 2 H2O (R07505). Catalysed by Delta7-sterol 5-desaturase: CDEST_00872, CDEST_02548.
* Enzyme N6-(dihydrolipoyl)lysine + NAD+ <=> Enzyme N6-(lipoyl)lysine + NADH + H+ (R07618, EC 1.8.1.4). Catalysed by dihydrolipoyl dehydrogenase: CDEST_03375.

## Other genes on the map
* CDEST_03387 (87939890): pyruvate decarboxylase [K01568; EC 4.1.1.1]
* CDEST_04518 (87941021): pyruvate decarboxylase [K01568; EC 4.1.1.1]
* CDEST_15301 (87951801): (RefSeq) Putative peptidase C45, hydrolase domain-containing protein [K19200]
* CDEST_00246 (87936749): glucosinolate gamma-glutamyl hydrolase [K22314; EC 3.4.19.16]
* CDEST_09395 (87945898): trehalose 6-phosphate synthase complex regulatory subunit [K22337]

## Modules complete in this genome
* Valine/isoleucine biosynthesis, pyruvate => valine / 2-oxobutanoate => isoleucine (M00019)
* Shikimate pathway, phosphoenolpyruvate + erythrose-4P => chorismate (M00022)
* Tryptophan biosynthesis, chorismate => tryptophan (M00023)
* Phenylalanine biosynthesis, chorismate => phenylpyruvate => phenylalanine (M00024)
* C10-C20 isoprenoid biosynthesis, non-plant eukaryotes (M00367)
* Histidine biosynthesis, PRPP => histidine (M00026)
* Glyoxylate cycle (M00012)
* Ergocalciferol biosynthesis, FPP => ergosterol/ergocalciferol (M00102)
* Threonine biosynthesis, aspartate => homoserine => threonine (M00018)
* C5 isoprenoid biosynthesis, mevalonate pathway (M00095)
* Lycopene biosynthesis, geranylgeranyl-PP => lycopene (M00097)
* Leucine biosynthesis, 2-oxoisovalerate => 2-oxoisocaproate (M00432)
* Heme biosynthesis, animals and fungi, glycine => heme (M00868)
* Ferricrocin biosynthesis, ornithine => ferricrocin (M01070)
* Neurosporaxanthin biosynthesis, fungi, lycopene => neurosporaxanthin (M01042)
